Lactobacillus paracasei subsp. paracasei CNCM I-2877 (Tjmoutinho/Lactobacillus): Reactions with no subsystem (part 1 of 2)
Organism: Lacticaseibacillus paracasei subsp. paracasei
292 reactions and 223 genes.

reaction | equation | compartment | EC | gene rule | PMID
N-Acyl-L-aspartate amidohydrolase | H2O + N-Acyl-L-aspartate ⇌ L-Aspartate + Carboxylic acid | cytosol | 3.5.1.15 | 1256195_._3_._peg_._454 | -
aminopeptidase | H2O + gly-asp-L ⇌ Glycine + L-Aspartate | cytosol | 3.4.13.18 | 1256195_._3_._peg_._873 or (1256195_._3_._peg_._38 or 1256195_._3_._peg_._430) | -
Gly-Phe aminopeptidase | H2O + Gly-Phe ⇌ Glycine + L-Phenylalanine | cytosol | 3.4.11.2 | 1256195_._3_._peg_._873 or (1256195_._3_._peg_._38 or 1256195_._3_._peg_._430) | -
aminopeptidase | H2O + L-alanylglycine ⇌ Glycine + L-Alanine | cytosol | 3.4.13.18 | 1256195_._3_._peg_._873 or (1256195_._3_._peg_._38 or 1256195_._3_._peg_._430) | -
Gly-Try aminopeptidase | H2O + Gly-Tyr ⇌ Glycine + L-Tyrosine | cytosol | 3.4.11.2 | 1256195_._3_._peg_._873 or (1256195_._3_._peg_._38 or 1256195_._3_._peg_._430) | -
aminopeptidase | H2O + Gly-Gln ⇌ Glycine + L-Glutamine | cytosol | 3.4.13.18 | 1256195_._3_._peg_._873 or (1256195_._3_._peg_._38 or 1256195_._3_._peg_._430) | -
Gly-Cys aminopeptidase | H2O + Gly-Cys ⇌ Glycine + L-Cysteine | cytosol | 3.4.11.2 | 1256195_._3_._peg_._873 or (1256195_._3_._peg_._38 or 1256195_._3_._peg_._430) | -
methionyl aminopeptidase | H2O + gly-glu-L ⇌ L-Glutamate + Glycine | cytosol | - | 1256195_._3_._peg_._873 or (1256195_._3_._peg_._38 or 1256195_._3_._peg_._430) | -
methionyl aminopeptidase | H2O + ala-L-glu-L ⇌ L-Glutamate + L-Alanine | cytosol | - | 1256195_._3_._peg_._873 or (1256195_._3_._peg_._38 or 1256195_._3_._peg_._430) | -
4-Hydroxy-L-glutamate:2-oxoglutarate aminotransferase | 2-Oxoglutarate + 4-Hydroxy-L-glutamate ⇌ L-Glutamate + 4-Hydroxy-2-oxoglutarate | cytosol | 2.6.1.23 | 1256195_._3_._peg_._39 or 1256195_._3_._peg_._952 | -
ATP:L-glutamate 1-phosphotransferase | ATP + L-Glutamate + H+ ⇌ ADP + L-Glutamyl 1-phosphate | cytosol | 2.7.2.13 | 1256195_._3_._peg_._1481 | -
GramPositiveBiomass auto biomass | 41.2914 ATP + 0.00793966 NAD + 0.00793966 NADP + 0.00793966 CoA + 0.00793966 FAD + 0.00793966 Pyridoxal phosphate + 0.00793966 S-Adenosyl-L-methionine + 0.261005 L-Glutamate + 0.00793966 Heme + 0.00793966 Mn2+ + 0.409331 Glycine + 0.00793966 Zn2+ + 0.267561 L-Alanine + 0.0424026 GTP + 0.323695 L-Lysine + 0.148326 L-Aspartate + 0.00793966 GSH + 0.00793966 Sulfate + 0.193398 L-Arginine + 0.0261242 CTP + 0.261005 L-Glutamine + 0.216753 L-Serine + 0.00793966 TPP + 0.00793966 Cu2+ + 0.113498 L-Methionine + 0.0282247 UTP + 0.00793966 Ca2+ + 0.0544956 L-Tryptophan + 0.176189 L-Phenylalanine + 41.257 H+ + 0.11104 L-Tyrosine + 0.056954 L-Cysteine + 0.00793966 Tetrahydrofolate + 0.00793966 Cl- + 0.34746 L-Leucine + 0.0109095 dATP + 0.00793966 Putrescine + 0.0819482 L-Histidine + 0.161028 L-Proline + 0.148326 L-Asparagine + 0.00793966 Co2+ + 0.307716 L-Valine + 0.186842 L-Threonine + 0.00793966 Calomide + 0.00793966 10-Formyltetrahydrofolate + 0.00793966 K+ + 0.00793966 Riboflavin + 0.0159612 dGTP + 0.00793966 Mg + 0.00793966 Spermidine + 0.270429 L-Isoleucine + 0.00793966 5-Methyltetrahydrofolate + 0.0159612 dCTP + 0.0109095 TTP + 0.00793966 Siroheme + 0.00180606 Bactoprenyl diphosphate + 0.00793966 Fe2+ + 0.00793966 fe3 + 0.00180606 tcam + 0.00793966 ACP + 0.00793966 2-Demethylmenaquinone 8 + 0.00793966 Menaquinone 8 + 0.00858713 phosphatidylethanolamine dioctadecanoyl + 0.00858713 Phosphatidylglycerol dioctadecanoyl + 0.00793966 Ubiquinone-8 + 0.00180606 Peptidoglycan polymer (n subunits) + 0.00180606 glycerol teichoic acid (n=45), linked, unsubstituted + 0.00180606 glycerol teichoic acid (n=45), linked, D-ala substituted + 0.00180606 glycerol teichoic acid (n=45), linked, glucose substituted + 0.00858713 Diisoheptadecanoylphosphatidylethanolamine + 0.00858713 Dianteisoheptadecanoylphosphatidylethanolamine + 0.00858713 Diisoheptadecanoylphosphatidylglycerol + 0.00858713 Dianteisoheptadecanoylphosphatidylglycerol + 0.00180606 Stearoyllipoteichoic acid (n=24), linked, unsubstituted + 0.00180606 Isoheptadecanoyllipoteichoic acid (n=24), linked, unsubstituted + 0.00180606 Anteisoheptadecanoyllipoteichoic acid (n=24), linked, unsubstituted + 0.00180606 Stearoyllipoteichoic acid (n=24), linked, glucose substituted + 0.00180606 Isoheptadecanoyllipoteichoic acid (n=24), linked, glucose substituted + 0.00180606 Anteisoheptadecanoyllipoteichoic acid (n=24), linked, glucose substituted + 0.00180606 Stearoyllipoteichoic acid (n=24), linked, N-acetyl-D-glucosamine + 0.00180606 Isoheptadecanoyllipoteichoic acid (n=24), linked, N-acetyl-D-glucosamine + 0.00180606 Anteisoheptadecanoyllipoteichoic acid (n=24), linked, N-acetyl-D-glucosamine + 0.00180606 Stearoyllipoteichoic acid (n=24), linked, D-alanine substituted + 0.00180606 Isoheptadecanoyllipoteichoic acid (n=24), linked, D-alanine substituted + 0.00180606 Anteisoheptadecanoyllipoteichoic acid (n=24), linked, D-alanine substituted + 0.00858713 Stearoylcardiolipin (B. subtilis) + 0.00858713 Isoheptadecanoylcardiolipin (B. subtilis) + 0.00858713 Anteisoheptadecanoylcardiolipin (B. subtilis) + Protein biosynthesis + DNA replication + RNA transcription → 45.354 H2O + 41.257 ADP + 41.2491 Phosphate + 0.184888 PPi + 0.00793966 Dimethylbenzimidazole + 0.00793966 Cobinamide + Biomass + 0.00793966 apo-ACP + 0.00722423 Peptidoglycan polymer (n-1 subunits) | cytosol | - | - | -
Peptidoglycan subunit synthesis | Undecaprenyl-diphospho-N-acetylmuramoyl--N-acetylglucosamine-L-ala-D-glu-meso-2-6-diaminopimeloyl-D-ala-D-ala + Peptidoglycan polymer (n-1 subunits) ⇌ Bactoprenyl diphosphate + Peptidoglycan polymer (n subunits) | cytosol | - | 1256195_._3_._peg_._1581 or 1256195_._3_._peg_._218 or 1256195_._3_._peg_._622 | -
Teichoic acid (glucose substituted) export | Prenol-45n teichoic acid-glucose substituted + Peptidoglycan polymer (n-1 subunits) → H+ + Undecaprenylphosphate + glycerol teichoic acid (n=45), linked, glucose substituted | cytosol | 3.6.3.40 | - | -
Teichoic acid (D-alanine substituted) export | Prenol-45n teichoic acid-alanine substituted + Peptidoglycan polymer (n-1 subunits) → H+ + Undecaprenylphosphate + glycerol teichoic acid (n=45), linked, D-ala substituted | cytosol | 3.6.3.40 | - | -
Teichoic acid (unsubstituted) export | Prenol-45n teichoic acid + Peptidoglycan polymer (n-1 subunits) → H+ + Undecaprenylphosphate + glycerol teichoic acid (n=45), linked, unsubstituted | cytosol | 3.6.3.40 | - | -
methionyl aminopeptidase | H2O + ala-L-Thr-L ⇌ L-Alanine + L-Threonine | cytosol | - | 1256195_._3_._peg_._873 or (1256195_._3_._peg_._38 or 1256195_._3_._peg_._430) | -
aminopeptidase | H2O + Ala-Gln ⇌ L-Alanine + L-Glutamine | cytosol | 3.4.13.18 | 1256195_._3_._peg_._873 or (1256195_._3_._peg_._38 or 1256195_._3_._peg_._430) | -
aminopeptidase | H2O + ala-L-asp-L ⇌ L-Alanine + L-Aspartate | cytosol | 3.4.13.18 | 1256195_._3_._peg_._873 or (1256195_._3_._peg_._38 or 1256195_._3_._peg_._430) | -
aminopeptidase | H2O + Ala-His ⇌ L-Alanine + L-Histidine | cytosol | 3.4.13.18 | 1256195_._3_._peg_._873 or (1256195_._3_._peg_._38 or 1256195_._3_._peg_._430) | -
methionyl aminopeptidase | H2O + H+ + met-L-ala-L ⇌ L-Alanine + L-Methionine | cytosol | - | 1256195_._3_._peg_._873 or (1256195_._3_._peg_._38 or 1256195_._3_._peg_._430) | -
aminopeptidase | H2O + Gly-Met ⇌ Glycine + L-Methionine | cytosol | 3.4.13.18 | 1256195_._3_._peg_._873 or (1256195_._3_._peg_._38 or 1256195_._3_._peg_._430) | -
Gly-Leu aminopeptidase | H2O + Gly-Leu ⇌ Glycine + L-Leucine | cytosol | 3.4.11.2 | 1256195_._3_._peg_._873 or (1256195_._3_._peg_._38 or 1256195_._3_._peg_._430) | -
Glycodeoxycholate amidohydrolase | H2O + Glycodeoxycholate ⇌ Glycine + Deoxycholate | cytosol | 3.5.1.24 | 1256195_._3_._peg_._1559 or 1256195_._3_._peg_._2672 | -
methionyl aminopeptidase | H2O + gly-asn-L ⇌ Glycine + L-Asparagine | cytosol | - | 1256195_._3_._peg_._873 or (1256195_._3_._peg_._38 or 1256195_._3_._peg_._430) | -
Taurodeoxycholate amidohydrolase | H2O + Taurodeoxycholate ⇌ Taurine + Deoxycholate | cytosol | 3.5.1.24 | 1256195_._3_._peg_._1559 or 1256195_._3_._peg_._2672 | -
N(alpha)-Benzyloxycarbonyl-L-leucine urethanehydrolase | H2O + H+ + N(alpha)-Benzyloxycarbonyl-L-leucine ⇌ CO2 + L-Leucine + Phenylcarbinol | cytosol | 3.5.1.64 | 1256195_._3_._peg_._1408 | -
L-Histidinol:NAD+ oxidoreductase | H2O + 2 NAD + L-Histidinol ⇌ 2 NADH + 3 H+ + L-Histidine | cytosol | 1.1.1.23 | 1256195_._3_._peg_._2887 | -
thiazole phosphate synthesis | ATP + L-Tyrosine + L-Cysteine + 1-deoxy-D-xylulose5-phosphate → H2O + CO2 + PPi + AMP + L-Alanine + 2 H+ + 4-Methyl-5--2-phosphoethyl-thiazole + 4-Hydroxy-benzylalcohol | cytosol | - | 1256195_._3_._peg_._2291 | -
O-Acylcarnitine acylhydrolase | H2O + O-Acylcarnitine ⇌ Carboxylic acid + H+ + Carnitine | cytosol | 3.1.1.28 | 1256195_._3_._peg_._1292 | -
Acyl-CoA hydrolase | H2O + Acyl-CoA ⇌ CoA + Carboxylic acid + 2 H+ | cytosol | 3.1.2.18, 3.1.2.19, 3.1.2.20 | 1256195_._3_._peg_._1815 | -
palmitoyl-lipoteichoic acid synthesis (n=24), linked, glucose substituted | 24 UDP-glucose + Palmitoyllipoteichoic acid (n=24), linked, unsubstituted ⇌ 24 UDP + Palmitoyllipoteichoic acid (n=24), linked, glucose substituted | cytosol | 2.4.1.52 | 1256195_._3_._peg_._1182 or 1256195_._3_._peg_._1183 | -
FACOAL160(ISO) | ATP + CoA + fa6 → PPi + AMP + fa6coa | cytosol | 6.2.1.3 | 1256195_._3_._peg_._1564 | -
14-methyl-pentadecanoyl-ACP:[acyl-carrier-protein] transferase | CoA + 2 H+ + 14-methyl-pentadecanoyl-ACP ⇌ fa6coa + ACP | cytosol | 2.3.1.0 | 1256195_._3_._peg_._1688 | -
[Acyl-carrier-protein] acetyltransferase | CoA + Myristoyl-ACP ⇌ Myristoyl-CoA + ACP | cytosol | - | 1256195_._3_._peg_._1688 | -
stearyl-ACP:[acyl-carrier-protein] transferase | CoA + H+ + Octodecanoyl-ACP ⇌ strcoa + ACP | cytosol | 2.3.1.3 | 1256195_._3_._peg_._1688 | -
13-methyl-tetra-decanoyl-ACP:[acyl-carrier-protein] transferase | CoA + 2 H+ + 13-methyl-tetra-decanoyl-ACP ⇌ fa3coa + ACP | cytosol | 2.3.1.0 | 1256195_._3_._peg_._1688 | -
2-methylbutanoyl-CoA:[acyl-carrier-protein] transferase | 2-Methylbutyryl-CoA + ACP ⇌ CoA + H+ + 2-methylbutyryl-ACP | cytosol | 2.3.1.0 | 1256195_._3_._peg_._1688 | -
4-methyl-3-oxo-hexanoyl-ACP:malonyl-[acyl-carrier-protein] C-acyltransferase (decarboxylating) | Malonyl-acyl-carrierprotein- + 2-methylbutyryl-ACP → CO2 + ACP + 4-methyl-3-oxo-hexanoyl-ACP | cytosol | 2.3.1.0 | 1256195_._3_._peg_._1691 and 1256195_._3_._peg_._1933 | -
2-methylpropionyl-CoA:[acyl-carrier-protein] transferase | Isobutyryl-CoA + ACP ⇌ CoA + H+ + isobutyryl-ACP | cytosol | 2.3.1.0 | 1256195_._3_._peg_._1688 | -
2-methylpropionyl-ACP:malonyl-[acyl-carrier-protein] C-acyltransferase (decarboxylating) | Malonyl-acyl-carrierprotein- + isobutyryl-ACP → CO2 + ACP + 4-methyl-3-oxo-pentanoyl-ACP | cytosol | 2.3.1.0 | 1256195_._3_._peg_._1691 and 1256195_._3_._peg_._1933 | -
14-methyl-hexa-decanoyl-ACP:[acyl-carrier-protein] transferase | CoA + 2 H+ + 14-methyl-hexa-decanoyl-ACP ⇌ fa12coa + ACP | cytosol | 2.3.1.0 | 1256195_._3_._peg_._1688 | -
anteisoheptadecanoyl-1-acylglycerol-3-phosphate O-acyltransferase | fa12coa + 1-anteisoheptadecanoyl-sn-glycerol 3-phosphate → CoA + H+ + 1,2-dianteisoheptadecanoyl-sn-glycerol 3-phosphate | cytosol | 2.3.1.51 | - | -
anteisoheptadecanoyl-Diacylglycerol kinase | ATP + 1,2-Dianteisoheptadecanoyl-sn-glycerol ⇌ ADP + 1,2-dianteisoheptadecanoyl-sn-glycerol 3-phosphate | cytosol | 2.7.1.107 | 1256195_._3_._peg_._787 | -
anteisoheptadecanoyl-phosphatidate cytidylyltransferase | CTP + 1,2-dianteisoheptadecanoyl-sn-glycerol 3-phosphate ⇌ PPi + H+ + CDP-1,2-dianteisoheptadecanoylglycerol | cytosol | 2.7.7.41 | 1256195_._3_._peg_._1630 | -
anteisoheptadecanoyl-CDPdiacylglycerol:sn-glycerol-3-phosphate 3-phosphatidyltransferase | Glycerol-3-phosphate + CDP-1,2-dianteisoheptadecanoylglycerol ⇌ CMP + Dianteisoheptadecanoylphosphatidylglycerophosphate | cytosol | 2.7.8.5 | 1256195_._3_._peg_._1921 | -
anteisoheptadecanoyl-Phosphatidylglycerophosphate phosphohydrolase | H2O + Dianteisoheptadecanoylphosphatidylglycerophosphate → Phosphate + H+ + Dianteisoheptadecanoylphosphatidylglycerol | cytosol | 3.1.3.27 | - | -
anteisoheptadecanoyl-cardiolipin synthase | 2 Dianteisoheptadecanoylphosphatidylglycerol → Glycerol + Anteisoheptadecanoylcardiolipin (B. subtilis) | cytosol | - | - | -
Glycerophosphodiester phosphodiesterase (Glycerophosphoglycerol) | H2O + Glycerophosphoglycerol ⇌ H+ + Glycerol-3-phosphate + Glycerol | cytosol | 3.1.4.46 | 1256195_._3_._peg_._2009 or 1256195_._3_._peg_._2010 or 1256195_._3_._peg_._266 or 1256195_._3_._peg_._445 | -
isopentadecanoyl-CDPdiacylglycerol:sn-glycerol-3-phosphate 3-phosphatidyltransferase | Glycerol-3-phosphate + CDP-1,2-diisopentadecanoylglycerol ⇌ CMP + Diisopentadecanoylphosphatidylglycerophosphate | cytosol | 2.7.8.5 | 1256195_._3_._peg_._1921 | -
anteisopentadecanoyl-CDPdiacylglycerol:sn-glycerol-3-phosphate 3-phosphatidyltransferase | Glycerol-3-phosphate + CDP-1,2-dianteisopentadecanoylglycerol ⇌ CMP + Dianteisopentadecanoylphosphatidylglycerophosphate | cytosol | 2.7.8.5 | 1256195_._3_._peg_._1921 | -
Phosphatidylglycerol synthase (n-C16:0) | Glycerol-3-phosphate + CDP-1,2-dihexadecanoylglycerol ⇌ CMP + Phosphatidylglycerophosphate dihexadecanoyl | cytosol | 2.7.8.5 | 1256195_._3_._peg_._1921 | -
Phosphatidylglycerol synthase (n-C18:1) | Glycerol-3-phosphate + CDP-1,2-dioctadec-11-enoylglycerol ⇌ CMP + Phosphatidylglycerophosphate dioctadec-11-enoyl | cytosol | 2.7.8.5 | 1256195_._3_._peg_._1921 | -
isohexadecanoyl-CDPdiacylglycerol:sn-glycerol-3-phosphate 3-phosphatidyltransferase | Glycerol-3-phosphate + CDP-1,2-diisohexadecanoylglycerol ⇌ CMP + Diisohexadecanoylphosphatidylglycerophosphate | cytosol | 2.7.8.5 | 1256195_._3_._peg_._1921 | -
glycerol-3-phosphate dehydrogenase (menaquinone-8) | Glycerol-3-phosphate + Menaquinone 8 → Glycerone-phosphate + Menaquinol 8 | cytosol | 1.1.99.5 | 1256195_._3_._peg_._1900 | -
Phosphatidylglycerol synthase (n-C18:0) | Glycerol-3-phosphate + CDP-1,2-dioctadecanoylglycerol ⇌ CMP + Phosphatidylglycerophosphate dioctadecanoyl | cytosol | 2.7.8.5 | 1256195_._3_._peg_._1921 | -
Phosphatidylglycerol synthase (n-C14:1) | Glycerol-3-phosphate + CDP-1,2-ditetradec-7-enoylglycerol ⇌ CMP + Phosphatidylglycerophosphate ditetradec-7-enoyl | cytosol | 2.7.8.5 | 1256195_._3_._peg_._1921 | -
Phosphatidylglycerol synthase (n-C14:0) | Glycerol-3-phosphate + CDP-1,2-ditetradecanoylglycerol ⇌ CMP + Phosphatidylglycerophosphate ditetradecanoyl | cytosol | 2.7.8.5 | 1256195_._3_._peg_._1921 | -
isoheptadecanoyl-CDPdiacylglycerol:sn-glycerol-3-phosphate 3-phosphatidyltransferase | Glycerol-3-phosphate + CDP-1,2-diisoheptadecanoylglycerol ⇌ CMP + Diisoheptadecanoylphosphatidylglycerophosphate | cytosol | 2.7.8.5 | 1256195_._3_._peg_._1921 | -
isoheptadecanoyl-Phosphatidylglycerophosphate phosphohydrolase | H2O + Diisoheptadecanoylphosphatidylglycerophosphate → Phosphate + H+ + Diisoheptadecanoylphosphatidylglycerol | cytosol | 3.1.3.27 | - | -
isoheptadecanoyl-cardiolipin synthase | 2 Diisoheptadecanoylphosphatidylglycerol → Glycerol + Isoheptadecanoylcardiolipin (B. subtilis) | cytosol | - | - | -
isotetradecanoyl-CDPdiacylglycerol:sn-glycerol-3-phosphate 3-phosphatidyltransferase | Glycerol-3-phosphate + CDP-1,2-diisotetradecanoylglycerol ⇌ CMP + Diisotetradecanoylphosphatidylglycerophosphate | cytosol | 2.7.8.5 | 1256195_._3_._peg_._1921 | -
Phosphatidylglycerol synthase (n-C12:0) | Glycerol-3-phosphate + CDP-1,2-didodecanoylglycerol ⇌ CMP + Phosphatidylglycerophosphate didodecanoyl | cytosol | 2.7.8.5 | 1256195_._3_._peg_._1921 | -
Phosphatidylglycerol synthase (n-C16:1) | Glycerol-3-phosphate + CDP-1,2-dihexadec-9-enoylglycerol ⇌ CMP + Phosphatidylglycerophosphate dihexadec-9-enoyl | cytosol | 2.7.8.5 | 1256195_._3_._peg_._1921 | -
isoheptadecanoyl-glycerol-3-phosphate O-acyltransferase | Glycerol-3-phosphate + fa11coa → CoA + 1-isoheptadecanoyl-sn-glycerol 3-phosphate | cytosol | 2.3.1.15 | - | -
isoheptadecanoyl-1-acylglycerol-3-phosphate O-acyltransferase | fa11coa + 1-isoheptadecanoyl-sn-glycerol 3-phosphate → CoA + H+ + 1,2-diisoheptadecanoyl-sn-glycerol 3-phosphate | cytosol | 2.3.1.51 | - | -
isoheptadecanoyl-Diacylglycerol kinase | ATP + 1,2-Diisoheptadecanoyl-sn-glycerol ⇌ ADP + 1,2-diisoheptadecanoyl-sn-glycerol 3-phosphate | cytosol | 2.7.1.107 | 1256195_._3_._peg_._787 | -
isoheptadecanoyl-phosphatidate cytidylyltransferase | CTP + 1,2-diisoheptadecanoyl-sn-glycerol 3-phosphate ⇌ PPi + H+ + CDP-1,2-diisoheptadecanoylglycerol | cytosol | 2.7.7.41 | 1256195_._3_._peg_._1630 | -
isoheptadecanoyl-CDPdiacylglycerol-serine O-phosphatidyltransferase | L-Serine + CDP-1,2-diisoheptadecanoylglycerol → CMP + 2 H+ + Diisoheptadecanoylphosphatidylserine | cytosol | 2.7.8.8 | - | -
isoheptadecanoyl-phosphatidylserine decarboxylase | 2 H+ + Diisoheptadecanoylphosphatidylserine → CO2 + Diisoheptadecanoylphosphatidylethanolamine | cytosol | 4.1.1.65 | - | -
Lysophospholipase L2 (2-acylglycerophosphotidate, n-C18:0) | 2 H+ + Glycerol-3-phosphate + ocdca → H2O + 2-octadecanoyl-sn-glycerol 3-phosphate | cytosol | 3.1.1.5 | - | -
Phospholipase A1 (phosphatidate, n-C18:0) (periplasm) | H+ + ocdca + 2-octadecanoyl-sn-glycerol 3-phosphate → H2O + 1,2-dioctadecanoyl-sn-glycerol 3-phosphate | cytosol | 3.1.1.32 | - | -
CDP-diacylglycerol synthetase (n-C18:0) | CTP + 1,2-dioctadecanoyl-sn-glycerol 3-phosphate ⇌ PPi + H+ + CDP-1,2-dioctadecanoylglycerol | cytosol | 2.7.7.41 | 1256195_._3_._peg_._1630 | -
diacylglycerol kinase (n-C18:0) | ATP + 1,2-Diacyl-sn-glycerol dioctadecanoyl ⇌ ADP + 1,2-dioctadecanoyl-sn-glycerol 3-phosphate | cytosol | 2.7.1.107 | 1256195_._3_._peg_._787 | -
anteisoheptadecanoyl-glycerol-3-phosphate O-acyltransferase | Glycerol-3-phosphate + fa12coa → CoA + 1-anteisoheptadecanoyl-sn-glycerol 3-phosphate | cytosol | 2.3.1.15 | - | -
anteisoheptadecanoyl-CDPdiacylglycerol-serine O-phosphatidyltransferase | L-Serine + CDP-1,2-dianteisoheptadecanoylglycerol → CMP + 2 H+ + Dianteisoheptadecanoylphosphatidylserine | cytosol | 2.7.8.8 | - | -
anteisoheptadecanoyl-phosphatidylserine decarboxylase | 2 H+ + Dianteisoheptadecanoylphosphatidylserine → CO2 + Dianteisoheptadecanoylphosphatidylethanolamine | cytosol | 4.1.1.65 | - | -
12-methyl-tetra-decanoyl-ACP:[acyl-carrier-protein] transferase | CoA + 2 H+ + 12-methyl-tetra-decanoyl-ACP ⇌ fa4coa + ACP | cytosol | 2.3.1.0 | 1256195_._3_._peg_._1688 | -
12-methyl-tridecanoyl-ACP:[acyl-carrier-protein] transferase | CoA + 2 H+ + 12-methyl-tridecanoyl-ACP ⇌ fa1coa + ACP | cytosol | 2.3.1.0 | 1256195_._3_._peg_._1688 | -
15-methyl-hexa-decanoyl-ACP:[acyl-carrier-protein] transferase | CoA + 2 H+ + 15-methyl-hexa-decanoyl-ACP ⇌ fa11coa + ACP | cytosol | 2.3.1.0 | 1256195_._3_._peg_._1688 | -
3-methylbutanoyl-CoA:[acyl-carrier-protein] transferase | Isovaleryl-CoA + ACP ⇌ CoA + H+ + isovaleryl-ACP | cytosol | 2.3.1.0 | 1256195_._3_._peg_._1688 | -
3-methylbutanoyl-ACP:malonyl-[acyl-carrier-protein] C-acyltransferase (decarboxylating) | Malonyl-acyl-carrierprotein- + isovaleryl-ACP → CO2 + ACP + 5-methyl-3-oxo-hexanoyl-ACP | cytosol | 2.3.1.0 | 1256195_._3_._peg_._1691 and 1256195_._3_._peg_._1933 | -
5-methyl-3-oxo-hexanoyl-ACP:NADP+ oxidoreductase | NADPH + H+ + 5-methyl-3-oxo-hexanoyl-ACP → NADP + 5-methyl-3-hydroxy-hexanoyl-ACP | cytosol | 1.1.1.0 | - | -
5-methyl-3-hydroxy-hexanoyl-ACP hydro-lyase | 5-methyl-3-hydroxy-hexanoyl-ACP → H2O + 5-methyl-trans-hex-2-enoyl-ACP | cytosol | 4.2.1.0 | - | -
5-methyl-trans-hex-2-enoyl-ACP:NADP+ oxidoreductase (A-specific) | NADPH + H+ + 5-methyl-trans-hex-2-enoyl-ACP → NADP + 5-methyl-hexanoyl-ACP | cytosol | 1.3.1.0 | - | -
5-methyl-hexanoyl-ACP:malonyl-[acyl-carrier-protein] C-acyltransferase (decarboxylating) | Malonyl-acyl-carrierprotein- + 5-methyl-hexanoyl-ACP → CO2 + ACP + 7-methyl-3-oxo-octanoyl-ACP | cytosol | 2.3.1.0 | 1256195_._3_._peg_._1691 and 1256195_._3_._peg_._1933 | -
7-methyl-3-oxo-octanoyl-ACP:NADP+ oxidoreductase | NADPH + H+ + 7-methyl-3-oxo-octanoyl-ACP → NADP + 7-methyl-3-hydroxy-octanoyl-ACP | cytosol | 1.1.1.0 | - | -
7-methyl-3-hydroxy-octanoyl-ACP hydro-lyase | 7-methyl-3-hydroxy-octanoyl-ACP → H2O + 7-methyl-trans-oct-2-enoyl-ACP | cytosol | 4.2.1.0 | - | -
7-methyl-trans-oct-2-enoyl-ACP:NADP+ oxidoreductase (A-specific) | NADPH + H+ + 7-methyl-trans-oct-2-enoyl-ACP → NADP + 7-methyl-octanoyl-ACP | cytosol | 1.3.1.0 | - | -
7-methyl-octanoyl-ACP:malonyl-[acyl-carrier-protein] C-acyltransferase (decarboxylating) | Malonyl-acyl-carrierprotein- + 7-methyl-octanoyl-ACP → CO2 + ACP + 9-methyl-3-oxo-decanoyl-ACP | cytosol | 2.3.1.0 | 1256195_._3_._peg_._1691 and 1256195_._3_._peg_._1933 | -
9-methyl-3-oxo-decanoyl-ACP:NADP+ oxidoreductase | NADPH + H+ + 9-methyl-3-oxo-decanoyl-ACP → NADP + 9-methyl-3-hydroxy-decanoyl-ACP | cytosol | 1.1.1.0 | - | -
9-methyl-3-hydroxy-decanoyl-ACP hydro-lyase | 9-methyl-3-hydroxy-decanoyl-ACP → H2O + 9-methyl-trans-dec-2-enoyl-ACP | cytosol | 4.2.1.0 | - | -
9-methyl-trans-dec-2-enoyl-ACP:NAD+ oxidoreductase (A-specific) | NADH + H+ + 9-methyl-trans-dec-2-enoyl-ACP → NAD + 9-methyl-decanoyl-ACP | cytosol | 1.3.1.0 | - | -
9-methyl-decanoyl-ACP:malonyl-[acyl-carrier-protein] C-acyltransferase (decarboxylating) | Malonyl-acyl-carrierprotein- + 9-methyl-decanoyl-ACP → CO2 + ACP + 11-methyl-3-oxo-dodecanoyl-ACP | cytosol | 2.3.1.0 | 1256195_._3_._peg_._1691 and 1256195_._3_._peg_._1933 | -
11-methyl-3-oxo-dodecanoyl-ACP:NADP+ oxidoreductase | NADPH + H+ + 11-methyl-3-oxo-dodecanoyl-ACP → NADP + 11-methyl-3-hydroxy-dodecanoyl-ACP | cytosol | 1.1.1.0 | - | -
11-methyl-3-hydroxy-dodecanoyl-ACP hydro-lyase | 11-methyl-3-hydroxy-dodecanoyl-ACP → H2O + 11-methyl-trans-dodec-2-enoyl-ACP | cytosol | 4.2.1.0 | - | -
11-methyl-trans-dodec-2-enoyl-ACP:NAD+ oxidoreductase (A-specific) | NADH + H+ + 11-methyl-trans-dodec-2-enoyl-ACP → NAD + 11-methyl-dodecanoyl-ACP | cytosol | 1.3.1.0 | - | -
11-methyl-dodecanoyl-ACP:malonyl-[acyl-carrier-protein] C-acyltransferase (decarboxylating) | Malonyl-acyl-carrierprotein- + 11-methyl-dodecanoyl-ACP → CO2 + ACP + 13-methyl-3-oxo-tetra-decanoyl-ACP | cytosol | 2.3.1.0 | 1256195_._3_._peg_._1691 and 1256195_._3_._peg_._1933 | -
13-methyl-3-oxo-tetra-decanoyl-ACP:NADP+ oxidoreductase | NADPH + H+ + 13-methyl-3-oxo-tetra-decanoyl-ACP → NADP + 13-methyl-3-hydroxy-tetra-decanoyl-ACP | cytosol | 1.1.1.0 | - | -
13-methyl-3-hydroxy-tetra-decanoyl-ACP hydro-lyase | 13-methyl-3-hydroxy-tetra-decanoyl-ACP → H2O + 13-methyl-trans-tetra-dec-2-enoyl-ACP | cytosol | 4.2.1.0 | - | -
13-methyl-trans-tetra-dec-2-enoyl-ACP:NAD+ oxidoreductase (A-specific) | NADH + H+ + 13-methyl-trans-tetra-dec-2-enoyl-ACP → NAD + 13-methyl-tetra-decanoyl-ACP | cytosol | 1.3.1.0 | - | -
13-methyl-tetra-decanoyl-ACP:malonyl-[acyl-carrier-protein] C-acyltransferase (decarboxylating) | Malonyl-acyl-carrierprotein- + 13-methyl-tetra-decanoyl-ACP → CO2 + ACP + 15-methyl-3-oxo-hexa-decanoyl-ACP | cytosol | 2.3.1.0 | 1256195_._3_._peg_._1691 and 1256195_._3_._peg_._1933 | -
15-methyl-3-oxo-hexa-decanoyl-ACP:NADP+ oxidoreductase | NADPH + H+ + 15-methyl-3-oxo-hexa-decanoyl-ACP → NADP + 15-methyl-3-hydroxy-hexa-decanoyl-ACP | cytosol | 1.1.1.0 | - | -
15-methyl-3-hydroxy-hexa-decanoyl-ACP hydro-lyase | 15-methyl-3-hydroxy-hexa-decanoyl-ACP → H2O + 15-methyl-trans-hexa-dec-2-enoyl-ACP | cytosol | 4.2.1.0 | - | -
15-methyl-trans-hexa-dec-2-enoyl-ACP:NADP+ oxidoreductase (A-specific) | NADPH + H+ + 15-methyl-trans-hexa-dec-2-enoyl-ACP → NADP + 15-methyl-hexa-decanoyl-ACP | cytosol | 1.3.1.0 | - | -
4-methyl-3-oxo-hexanoyl-ACP:NADP+ oxidoreductase | NADPH + H+ + 4-methyl-3-oxo-hexanoyl-ACP → NADP + 4-methyl-3-hydroxy-hexanoyl-ACP | cytosol | 1.1.1.0 | - | -
4-methyl-3-hydroxy-hexanoyl-ACP hydro-lyase | 4-methyl-3-hydroxy-hexanoyl-ACP → H2O + 4-methyl-trans-hex-2-enoyl-ACP | cytosol | 4.2.1.0 | - | -
4-methyl-trans-hex-2-enoyl-ACP:NADP+ oxidoreductase (A-specific) | NADPH + H+ + 4-methyl-trans-hex-2-enoyl-ACP → NADP + 4-methyl-hexanoyl-ACP | cytosol | 1.3.1.0 | - | -
4-methyl-hexanoyl-ACP:malonyl-[acyl-carrier-protein] C-acyltransferase (decarboxylating) | Malonyl-acyl-carrierprotein- + 4-methyl-hexanoyl-ACP → CO2 + ACP + 6-methyl-3-oxo-octanoyl-ACP | cytosol | 2.3.1.0 | 1256195_._3_._peg_._1691 and 1256195_._3_._peg_._1933 | -
6-methyl-3-oxo-octanoyl-ACP:NADP+ oxidoreductase | NADPH + H+ + 6-methyl-3-oxo-octanoyl-ACP → NADP + 6-methyl-3-hydroxy-octanoyl-ACP | cytosol | 1.1.1.0 | - | -
6-methyl-3-hydroxy-octanoyl-ACP hydro-lyase | 6-methyl-3-hydroxy-octanoyl-ACP → H2O + 6-methyl-trans-oct-2-enoyl-ACP | cytosol | 4.2.1.0 | - | -
6-methyl-trans-oct-2-enoyl-ACP:NADP+ oxidoreductase (A-specific) | NADPH + H+ + 6-methyl-trans-oct-2-enoyl-ACP → NADP + 6-methyl-octanoyl-ACP | cytosol | 1.3.1.0 | - | -
6-methyl-octanoyl-ACP:malonyl-[acyl-carrier-protein] C-acyltransferase (decarboxylating) | Malonyl-acyl-carrierprotein- + 6-methyl-octanoyl-ACP → CO2 + ACP + 8-methyl-3-oxo-decanoyl-ACP | cytosol | 2.3.1.0 | 1256195_._3_._peg_._1691 and 1256195_._3_._peg_._1933 | -
8-methyl-3-oxo-decanoyl-ACP:NADP+ oxidoreductase | NADPH + H+ + 8-methyl-3-oxo-decanoyl-ACP → NADP + 8-methyl-3-hydroxy-decanoyl-ACP | cytosol | 1.1.1.0 | - | -
8-methyl-3-hydroxy-decanoyl-ACP hydro-lyase | 8-methyl-3-hydroxy-decanoyl-ACP → H2O + 8-methyl-trans-dec-2-enoyl-ACP | cytosol | 4.2.1.0 | - | -
8-methyl-trans-dec-2-enoyl-ACP:NAD+ oxidoreductase (A-specific) | NADH + H+ + 8-methyl-trans-dec-2-enoyl-ACP → NAD + 8-methyl-decanoyl-ACP | cytosol | 1.3.1.0 | - | -
8-methyl-decanoyl-ACP:malonyl-[acyl-carrier-protein] C-acyltransferase (decarboxylating) | Malonyl-acyl-carrierprotein- + 8-methyl-decanoyl-ACP → CO2 + ACP + 10-methyl-3-oxo-dodecanoyl-ACP | cytosol | 2.3.1.0 | 1256195_._3_._peg_._1691 and 1256195_._3_._peg_._1933 | -
10-methyl-3-oxo-dodecanoyl-ACP:NADP+ oxidoreductase | NADPH + H+ + 10-methyl-3-oxo-dodecanoyl-ACP → NADP + 10-methyl-3-hydroxy-dodecanoyl-ACP | cytosol | 1.1.1.0 | - | -
10-methyl-3-hydroxy-dodecanoyl-ACP hydro-lyase | 10-methyl-3-hydroxy-dodecanoyl-ACP → H2O + 10-methyl-trans-dodec-2-enoyl-ACP | cytosol | 4.2.1.0 | - | -
10-methyl-trans-dodec-2-enoyl-ACP:NAD+ oxidoreductase (A-specific) | NADH + H+ + 10-methyl-trans-dodec-2-enoyl-ACP → NAD + 10-methyl-dodecanoyl-ACP | cytosol | 1.3.1.0 | - | -
10-methyl-dodecanoyl-ACP:malonyl-[acyl-carrier-protein] C-acyltransferase (decarboxylating) | Malonyl-acyl-carrierprotein- + 10-methyl-dodecanoyl-ACP → CO2 + ACP + 12-methyl-3-oxo-tetra-decanoyl-ACP | cytosol | 2.3.1.0 | 1256195_._3_._peg_._1691 and 1256195_._3_._peg_._1933 | -
12-methyl-3-oxo-tetra-decanoyl-ACP:NADP+ oxidoreductase | NADPH + H+ + 12-methyl-3-oxo-tetra-decanoyl-ACP → NADP + 12-methyl-3-hydroxy-tetra-decanoyl-ACP | cytosol | 1.1.1.0 | - | -
12-methyl-3-hydroxy-tetra-decanoyl-ACP hydro-lyase | 12-methyl-3-hydroxy-tetra-decanoyl-ACP → H2O + 12-methyl-trans-tetra-dec-2-enoyl-ACP | cytosol | 4.2.1.0 | - | -
12-methyl-trans-tetra-dec-2-enoyl-ACP:NADP+ oxidoreductase (A-specific) | NADPH + H+ + 12-methyl-trans-tetra-dec-2-enoyl-ACP → NADP + 12-methyl-tetra-decanoyl-ACP | cytosol | 1.3.1.0 | - | -
12-methyl-tetra-decanoyl-ACP:malonyl-[acyl-carrier-protein] C-acyltransferase (decarboxylating) | Malonyl-acyl-carrierprotein- + 12-methyl-tetra-decanoyl-ACP → CO2 + ACP + 14-methyl-3-oxo-hexa-decanoyl-ACP | cytosol | 2.3.1.0 | 1256195_._3_._peg_._1691 and 1256195_._3_._peg_._1933 | -
14-methyl-3-oxo-hexa-decanoyl-ACP:NADP+ oxidoreductase | NADPH + H+ + 14-methyl-3-oxo-hexa-decanoyl-ACP → NADP + 14-methyl-3-hydroxy-hexa-decanoyl-ACP | cytosol | 1.1.1.0 | - | -
14-methyl-3-hydroxy-hexa-decanoyl-ACP hydro-lyase | 14-methyl-3-hydroxy-hexa-decanoyl-ACP → H2O + 14-methyl-trans-hexa-dec-2-enoyl-ACP | cytosol | 4.2.1.0 | - | -
14-methyl-trans-hexa-dec-2-enoyl-ACP:NADP+ oxidoreductase (A-specific) | NADPH + H+ + 14-methyl-trans-hexa-dec-2-enoyl-ACP → NADP + 14-methyl-hexa-decanoyl-ACP | cytosol | 1.3.1.0 | - | -
DNA replication | → DNA replication | cytosol | - | (1256195_._3_._peg_._1401 or 1256195_._3_._peg_._287) and (1256195_._3_._peg_._2066 or 1256195_._3_._peg_._2068) and (1256195_._3_._peg_._3058 or 1256195_._3_._peg_._3059 or 1256195_._3_._peg_._979) and (1256195_._3_._peg_._524 or 1256195_._3_._peg_._953) and (1256195_._3_._peg_._957 or 1256195_._3_._peg_._959) and 1256195_._3_._peg_._1550 and 1256195_._3_._peg_._1558 and 1256195_._3_._peg_._1601 and 1256195_._3_._peg_._1716 and 1256195_._3_._peg_._1820 and 1256195_._3_._peg_._2116 and 1256195_._3_._peg_._553 and 1256195_._3_._peg_._64 and 1256195_._3_._peg_._65 and 1256195_._3_._peg_._682 and 1256195_._3_._peg_._70 and 1256195_._3_._peg_._71 | -
ATP:guanidinoethyyl-methyl-phosphate phosphotransferase | ATP + Guanidinoethyl methyl phosphate ⇌ ADP + H+ + N'-Phosphoguanidinoethyl methyl phosphate | cytosol | 2.7.3.7 | 1256195_._3_._peg_._2747 | -
ATP:D-ribose-5-phosphate 1-phosphotransferase | ATP + H+ + ribose-5-phosphate ⇌ ADP + Ribose 1,5-bisphosphate | cytosol | 2.7.1.18 | 1256195_._3_._peg_._1241 | -
isopentadecanoyl-lipoteichoic acid synthesis (n=24), linked, glucose substituted | 24 UDP-glucose + Isopentadecanoyllipoteichoic acid (n=24), linked, unsubstituted ⇌ 24 UDP + Isopentadecanoyllipoteichoic acid (n=24), linked, glucose substituted | cytosol | 2.4.1.52 | 1256195_._3_._peg_._1182 or 1256195_._3_._peg_._1183 | -
rxn03463 | CMP-N-acetylneuraminate + GT1a ⇌ CMP + H+ + GQ1 | cytosol | 2.4.99.8 | 1256195_._3_._peg_._1796 | -
Acylneuraminyl hydrolase | Neu5Ac + GT1b ⇌ H2O + GQ1 | cytosol | 3.2.1.18 | 1256195_._3_._peg_._1383 | -
Lactose galactohydrolase | H2O + LACT ⇌ D-Glucose + Galactose | cytosol | 3.2.1.108, 3.2.1.23 | 1256195_._3_._peg_._1730 or 1256195_._3_._peg_._1730 | -
Maltodextrin glucosidase (maltopentaose) | H2O + Maltopentaose ⇌ D-Glucose + Maltotetraose | cytosol | - | 1256195_._3_._peg_._1961 or 1256195_._3_._peg_._2419 | -
Maltodextrin glucosidase (maltohexaose) | H2O + Maltohexaose ⇌ D-Glucose + Maltopentaose | cytosol | - | 1256195_._3_._peg_._1961 or 1256195_._3_._peg_._2419 | -
Maltodextrin glucosidase (maltotetraose) | H2O + Maltotetraose ⇌ D-Glucose + Amylotriose | cytosol | - | 1256195_._3_._peg_._1961 or 1256195_._3_._peg_._2419 | -
D-glucose aldose-ketose-isomerase | D-Glucose ⇌ D-Fructose | cytosol | 5.3.1.5 | 1256195_._3_._peg_._1002 | -
Maltodextrin glucosidase (maltoheptaose) | H2O + Maltoheptaose ⇌ D-Glucose + Maltohexaose | cytosol | - | 1256195_._3_._peg_._1961 or 1256195_._3_._peg_._2419 | -
beta-glucosidase (methyl-alpha-D-glucoside) | H2O + alpha-Methyl-D-glucoside ⇌ D-Glucose + Methanol | cytosol | 3.2.1.21 | 1256195_._3_._peg_._1383 | -
beta-glucosidase | H2O + beta-Methylglucoside ⇌ D-Glucose + Methanol | cytosol | 3.2.1.21 | 1256195_._3_._peg_._1383 | -
Gal-beta1->3GalNAc-beta1->4Gal-beta1->4Glc-beta1->1'Cer galactohydrolase | H2O + GA1 ⇌ Galactose + GA2 | cytosol | 3.2.1.23 | 1256195_._3_._peg_._1730 | -
rxn06752 | H2O + GM2 ⇌ Neu5Ac + GA2 | cytosol | 3.2.1.18 | 1256195_._3_._peg_._1383 | -
rxn06394 | Neu5Ac + LacCer ⇌ H2O + GM3 | cytosol | 3.2.1.18 | 1256195_._3_._peg_._1383 | -
rxn03467 | H2O + GT1b ⇌ Neu5Ac + GD1b | cytosol | 3.2.1.18 | 1256195_._3_._peg_._1383 | -
rxn06760 | Neu5Ac + GM1 ⇌ H2O + GD1a | cytosol | 3.2.1.18 | 1256195_._3_._peg_._1383 | -
rxn03185 | CMP-N-acetylneuraminate + GD1a ⇌ CMP + H+ + GT1b | cytosol | 2.4.99.8 | 1256195_._3_._peg_._1796 | -
rxn06759 | CMP-N-acetylneuraminate + GM1 ⇌ CMP + H+ + GD1b | cytosol | 2.4.99.8 | 1256195_._3_._peg_._1796 | -